Cardiolipin Biosynthesis CL(i-12:0/i-16:0/i-20:0/i-21:0) (SMP0052620, PW053528)

Organism: Homo sapiens
Category: Disease

Steps:
1. NADH + Dihydroxyacetone phosphate + Hydrogen Ion => NAD + Glycerol 3-phosphate; catalyst: Glycerol-3-phosphate dehydrogenase [NAD(+)], cytoplasmic (GPD1)
2. Isododecanoyl-CoA + Glycerol 3-phosphate => Coenzyme A + LPA(i-12:0/0:0); catalyst: Glycerol-3-phosphate acyltransferase 1, mitochondrial (GPAM)
3. LPA(i-12:0/0:0) + Isohexadecanoyl-CoA => Coenzyme A + PA(i-12:0/i-16:0); catalyst: 1-acyl-sn-glycerol-3-phosphate acyltransferase epsilon (AGPAT5)
4. Cytidine triphosphate + PA(i-12:0/i-16:0) => CDP-DG(i-12:0/i-16:0) + Pyrophosphate; catalyst: Phosphatidate cytidylyltransferase 2 (CDS2); EC 2.7.7.41
5. CDP-DG(i-12:0/i-16:0) + Glycerol 3-phosphate => Cytidine monophosphate + PGP(i-12:0/i-16:0); catalyst: CDP-diacylglycerol--glycerol-3-phosphate 3-phosphatidyltransferase, mitochondrial (PGS1); EC 2.7.8.5
6. Water + PGP(i-12:0/i-16:0) => PG(i-12:0/i-16:0) + Phosphate; catalyst: Phosphatidylglycerophosphatase and protein-tyrosine phosphatase 1 (PTPMT1)
7. CDP-DG(i-20:0/i-21:0) + PG(i-12:0/i-16:0) => Cytidine monophosphate + CL(i-12:0/i-16:0/i-20:0/i-21:0); catalyst: Cardiolipin synthase (CRLS1)

Linked pathways:
Glycolysis via Dihydroxyacetone phosphate

Proteins:
Phosphatidate cytidylyltransferase 2 (CDS2, O95674); Cardiolipin synthase (CRLS1, Q9UJA2); CDP-diacylglycerol--glycerol-3-phosphate 3-phosphatidyltransferase, mitochondrial (PGS1, Q32NB8); Glycerol-3-phosphate acyltransferase 1, mitochondrial (GPAM, Q9HCL2); Glycerol-3-phosphate dehydrogenase [NAD(+)], cytoplasmic (GPD1, P21695); Phosphatidylglycerophosphatase and protein-tyrosine phosphatase 1 (PTPMT1, Q8WUK0); 1-acyl-sn-glycerol-3-phosphate acyltransferase epsilon (AGPAT5, Q9NUQ2)

Metabolites:
CDP-DG(i-12:0/i-16:0); CDP-DG(i-20:0/i-21:0); CL(i-12:0/i-16:0/i-20:0/i-21:0); Coenzyme A; Cytidine monophosphate; Cytidine triphosphate; Dihydroxyacetone phosphate; Glycerol 3-phosphate; Hydrogen Ion; Isododecanoyl-CoA; Isohexadecanoyl-CoA; LPA(i-12:0/0:0); NAD; NADH; PA(i-12:0/i-16:0); PG(i-12:0/i-16:0); PGP(i-12:0/i-16:0); Phosphate; Pyrophosphate; Water

Summary:
Cardiolipin (CL) is an important component of the inner mitochondrial membrane where it constitutes about 20% of the total lipid composition. It is essential for the optimal function of numerous enzymes that are involved in mitochondrial energy metabolism. (Wikipedia) Cardiolipin biosynthesis occurs mainly in the mitochondria, but there also exists an alternative synthesis route for CDP-diacylglycerol that takes place in the endoplasmic reticulum. This second route may supplement this pathway. All membrane-localized enzymes are coloured dark green in the image. First, dihydroxyacetone phosphate (or glycerone phosphate) from glycolysis is used by the cytosolic enzyme glycerol-3-phosphate dehydrogenase [NAD(+)] to synthesize sn-glycerol 3-phosphate. Second, the mitochondrial outer membrane enzyme glycerol-3-phosphate acyltransferase esterifies an acyl-group to the sn-1 position of sn-glycerol 3-phosphate to form 1-acyl-sn-glycerol 3-phosphate (lysophosphatidic acid or LPA). Third, the enzyme 1-acyl-sn-glycerol-3-phosphate acyltransferase converts LPA into phosphatidic acid (PA or 1,2-diacyl-sn-glycerol 3-phosphate) by esterifying an acyl-group to the sn-2 position of the glycerol backbone. PA is then transferred to the inner mitochondrial membrane to continue cardiolipin synthesis. Fourth, magnesium-dependent phosphatidate cytidylyltransferase catalyzes the conversion of PA into CDP-diacylglycerol. Fifth, CDP-diacylglycerol--glycerol-3-phosphate 3-phosphatidyltransferase synthesizes phosphatidylglycerophosphate (PGP). Sixth, phosphatidylglycerophosphatase and protein-tyrosine phosphatase dephosphorylates PGP to form phosphatidylglycerol (PG). Last, cardiolipin synthase catalyzes the synthesis of cardiolipin by transferring a phosphatidyl group from a second CDP-diacylglycerol to PG. It requires a divalent metal cation cofactor. Newly synthesized cardiolipins undergo remodeling, a process carried out by the enzyme tafazzin. A mutated tafazzin gene disrupts this post-synthetic remodeling and causes Barth syndrome (BTHS), an X-linked human disease (PMID: 16973164). BTHS patients seem to lack acyl specificity and consequently, many potential cardiolipin species can exist (PMID: 16226238).

References:
PMID 16678169, PMID 21173190, PMID 22409430, PMID 18238778, PMID 16460752, PMID 24549054, PMID 7772607, PMID 14702039, PMID 17974005